Fatty acid oxidation in Homo sapiens (part 1 of 3)
Subsystem of blankName (saracardoso/Metabolic_Models), a genome-scale metabolic model of Homo sapiens. It holds 455 reactions and 65 genes.

- ocosatetraenoylcarnitine [cytosol] -> ocosatetraenoylcarnitine [mitochondria]. Transport into the Mitochondria (Carnitine), encoded by SLC25A20. MetaNetX MNXR95487. Closed in the default model.
- H2O + NAD+ + 2(S)-pristanal -> 2 H+ + NADH + pristanic acid in the cytosol. Aldehyde Dehydrogenase (Pristanal, NAD), encoded by ALDH3A2. PMID 11591435, 8528251. MetaNetX MNXR95747.
- ATP + CoA + pristanic acid -> AMP + PPi + Pristanoyl Coenzyme A in the cytosol. Fatty-Acid- Coenzyme A Ligase (EC 6.2.1.3), encoded by SLC27A2. PMID 11591435. MetaNetX MNXR99180.
- eicosanoylcarnitine [cytosol] -> eicosanoylcarnitine [mitochondria]. Transport into the Mitochondria (Carnitine), encoded by SLC25A20. MetaNetX MNXR95916. Closed in the default model.
- L-palmitoylcarnitine [cytosol] <-> L-palmitoylcarnitine [mitochondria]. C160 Transport into the Mitochondria, encoded by SLC25A20. PMID 14598172. MetaNetX MNXR96385.
- palmitoleoyl-carnitine [cytosol] -> palmitoleoyl-carnitine [mitochondria]. C161 Transport into the Mitochondria (EC 2.3.1.21), encoded by SLC25A20. MetaNetX MNXR96390. Closed in the default model.
- stearoylcarnitine [cytosol] <-> stearoylcarnitine [mitochondria]. C180 Transport into the Mitochondria, encoded by SLC25A20. PMID 14598172. MetaNetX MNXR96394.
- arachidonyl-carnitine [cytosol] -> arachidonyl-carnitine [mitochondria]. Arachidonic Acid Transport into the Mitochondria, encoded by SLC25A20. PMID 14598172. MetaNetX MNXR96401. Closed in the default model.
- docosahexaenoylcarnitine [cytosol] <-> docosahexaenoylcarnitine [mitochondria]. C226 Transport into the Mitochondria, no gene assigned. PMID 14598172. MetaNetX MNXR96404.
- (7Z,10Z,13Z,16Z,19Z)-docosapentaenoylcarnitine [cytosol] -> (7Z,10Z,13Z,16Z,19Z)-docosapentaenoylcarnitine [mitochondria]. Transport into the Mitochondria (Carnitine), encoded by SLC25A20. MetaNetX MNXR96772. Closed in the default model.
- (4Z,7Z,10Z,13Z,16Z)-docosapentaenoylcarnitine [cytosol] <-> (4Z,7Z,10Z,13Z,16Z)-docosapentaenoylcarnitine [mitochondria]. Transport into the Mitochondria (Carnitine) (EC 3.5.4.12), encoded by SLC25A20. MetaNetX MNXR97197.
- eicosatrienoylcarnitine [cytosol] -> eicosatrienoylcarnitine [mitochondria]. Transport into the Mitochondria (Carnitine), encoded by SLC25A20. MetaNetX MNXR97503. Closed in the default model.
- 2,6-dimethylheptanoyl-carnitine [cytosol] -> 2,6-dimethylheptanoyl-carnitine [mitochondria]. Transport of 2, 6 Dimethylheptanoyl Carnitine, Mitochondrial (EC 2.5.1.1), no gene assigned. MetaNetX MNXR97522. Closed in the default model.
- 4,8-dimethylnonanoylcarnitine [cytosol] <-> 4,8-dimethylnonanoylcarnitine [mitochondria]. 4, 8 Dimethylnonanoyl Carnitine Transport, Mitochondrial (EC 2.3.1.21), no gene assigned. PMID 9299016, 9819701. MetaNetX MNXR96433.
- (8Z,11Z,14Z,17Z)-eicosatetraenoylcarnitine [cytosol] -> (8Z,11Z,14Z,17Z)-eicosatetraenoylcarnitine [mitochondria]. Transport of 8Z,11Z,14Z,17Z-Eicosatetraenoylcarnitine, Mitochondrial, encoded by SLC25A20. MetaNetX MNXR97911. Closed in the default model.
- ATP + CoA + elaidate <-> (2E)-octadecenoyl-CoA + AMP + PPi in the cytosol. Fatty-Acid- Coenzyme A Ligase (EC 6.2.1.3), encoded by ACSL1. PMID 15292367. MetaNetX MNXR99171.
- (2E)-octadecenoyl-CoA + L-carnitine -> (9E)-octadecenoylcarnitine + CoA in the cytosol. Carnitine O-Palmitoyltransferase (EC 2.3.1.21), encoded by CPT1A or CPT1C or CPT1B. MetaNetX MNXR97913. Closed in the default model.
- (9E)-octadecenoylcarnitine [cytosol] -> (9E)-octadecenoylcarnitine [mitochondria]. Transport of (9E)-Octadecenoylcarnitine, Mitochondrial (EC 2.3.1.21), encoded by SLC25A20. MetaNetX MNXR97914. Closed in the default model.
- (9E)-octadecenoylcarnitine + CoA -> (2E)-octadecenoyl-CoA + L-carnitine in the mitochondria. Carnitine Transferase (EC 2.6.1.1), encoded by CPT2. MetaNetX MNXR97913. Closed in the default model.
- (2E)-octadecenoyl-CoA + 5 CoA + 4 FAD + 5 H2O + 5 NAD+ -> 5 acetyl-CoA + 4 FADH2 + 5 H+ + 5 NADH + octanoyl-CoA in the mitochondria. Beta Oxidation Fatty Acid (EC 4.2.1.74), encoded by ACADM or ACADS. MetaNetX MNXR99315. Closed in the default model.
- CoA + 3-Oxo-Cis-8-Tetradecenoyl Coenzyme A <-> acetyl-CoA + Cis-6-Dodecenoyl Coenzyme A in the mitochondria. Acetyl Coenzyme A C-Acyltransferase (EC 2.3.1.16), encoded by HADHA or HADHB or ACAA2. PMID 10407780, 7775433.
- O2 + Cis-6-Dodecenoyl Coenzyme A -> H2O2 + trans,cis-lauro-2,6-dienoyl-CoA in the mitochondria. Acyl Coenzyme A Oxidase (EC 1.3.3.6), encoded by ACOX1. PMID 11356164, 7775433.
- 3 CoA + 3 FAD + 3 H2O + 3 NAD+ + octanoyl-CoA -> 4 acetyl-CoA + 3 FADH2 + 3 H+ + 3 NADH in the mitochondria. Beta Oxidation of Med/Long Chain Fatty Acid (EC 1.3.99.3), encoded by ACADM or ACADS. PMID 2565344, 3035565. MetaNetX MNXR99373. Closed in the default model.
- NADP+ + octanoyl-CoA -> (2E)-octenoyl-CoA + H+ + NADPH in the mitochondria. Trans-Oct-2-Enoyl Coenzyme A Reductase (EC 1.3.1.38), encoded by PECR or MECR. PMID 12654921. Rhea 44955, 44952. Closed in the default model.
- octanoyl-CoA + ubiquinone -> (2E)-octenoyl-CoA + ubiquinol in the mitochondria. Acyl-CoA Oxidase (EC 1.3.3.6), encoded by ACOX3 or ACOX1. PMID 17603022, 1774065, 3597357, 6240978, 7876265.
- CoA + FAD + H2O + NAD+ + octanoyl-CoA -> acetyl-CoA + FADH2 + H+ + hexanoyl-CoA + NADH in the mitochondria. Fatty Acid Beta Oxidation (C8->C6), Mitochondrial, encoded by ACADM and ECHS1 and HADH and ACAA2. PMID 20195903, 20490924, 17143551.
- (2E)-hexenoyl-CoA + H+ + NADPH <-> hexanoyl-CoA + NADP+ in the mitochondria. Trans-Hex-2-Enoyl Coenzyme A Reductase (EC 1.3.1.38), encoded by PECR or MECR. PMID 12654921. Rhea 44959, 44956; MetaNetX MNXR95370.
- hexanoyl-CoA + ubiquinone -> (2E)-hexenoyl-CoA + ubiquinol in the mitochondria. Acyl-CoA Oxidase (EC 1.3.3.6), encoded by ACOX3 or ACOX1. PMID 17603022, 1774065, 3597357, 6240978, 7876265. Closed in the default model.
- (2E)-hexenoyl-CoA + CoA + H2O + NAD+ -> acetyl-CoA + butyryl-CoA + H+ + NADH in the mitochondria. Fatty Acid Beta Oxidation (C6:1->C4:0), Mitochondrial, encoded by ECHS1 and HADH and ACAA2. PMID 20195903, 20490924, 17143551.
- butyryl-CoA + CoA + FAD + H2O + NAD+ -> 2 acetyl-CoA + FADH2 + H+ + NADH in the mitochondria. Fatty Acid Beta Oxidation (C4->C2), Mitochondrial, encoded by ACADS and ECHS1 and HADH and ACAA2. PMID 20195903, 20490924, 17143551. MetaNetX MNXR99368.
- CoA + FAD + H2O + hexanoyl-CoA + NAD+ -> acetyl-CoA + butyryl-CoA + FADH2 + H+ + NADH in the mitochondria. Fatty Acid Beta Oxidation (C6->C4), Mitochondrial, encoded by ACADM and ECHS1 and HADH and ACAA2. PMID 20195903, 20490924, 17143551.
- H2O + hexanoyl-CoA -> CoA + H+ + Hexanoate (N-C6:0) in the mitochondria. Acyl-Coenzyme A Hydrolase, Mitochondrial, no gene assigned. Closed in the default model.
- CoA + hexadecenoylcarnitine(9) <-> (2E)-hexadecenoyl-CoA + L-carnitine in the mitochondria. C161 Transport into the Mitochondria (EC 2.3.1.21), encoded by CPT2. MetaNetX MNXR96388.
- (2E)-hexadecenoyl-CoA + 4 CoA + 3 FAD + 4 H2O + 4 NAD+ -> 4 acetyl-CoA + 3 FADH2 + 4 H+ + 4 NADH + octanoyl-CoA in the mitochondria. Beta Oxidation Fatty Acid (EC 4.2.1.74), encoded by ACADM or ACADS. MetaNetX MNXR99301. Closed in the default model.
- CoA + octadecenoylcarnitine(5) <-> L-carnitine + oleoyl-CoA in the mitochondria. Transport of Octadecenoyl Coenzyme A into Mitochondrial Matrix (EC 2.3.1.21), encoded by CPT2. PMID 1528846, 1988962. MetaNetX MNXR96396.
- CoA + Alpha-Linolenyl Carnitine <-> L-carnitine + linolenoyl-CoA in the mitochondria. Carnitine Transferase, encoded by CPT2. MetaNetX MNXR101108.
- L-carnitine [mitochondria] + propanoyl-CoA [cytosol] <-> L-carnitine [cytosol] + propanoyl-CoA [mitochondria]. Active Transport, no gene assigned. PMID 12133002, 4475632, 5810070. MetaNetX MNXR105469.
- L-carnitine + (2E)-hexadecenoyl-CoA -> CoA + hexadecenoylcarnitine(9) in the cytosol. Carnitine O-Palmitoyltransferase (EC 2.3.1.21), encoded by CPT1A or CPT1C or CPT1B. MetaNetX MNXR96388. Closed in the default model.
- hexadecenoylcarnitine(9) [cytosol] <-> hexadecenoylcarnitine(9) [mitochondria]. C161 Transport into the Mitochondria (EC 2.3.1.21), encoded by SLC25A20. MetaNetX MNXR96389.
- L-carnitine + oleoyl-CoA -> CoA + octadecenoylcarnitine(5) in the cytosol. Transport of Octadecenoyl Coenzyme A into Mitochondrial Matrix (EC 2.3.1.21), encoded by CPT1A or CPT1C or CPT1B. PMID 1988962. MetaNetX MNXR96396. Closed in the default model.
- octadecenoylcarnitine(5) [cytosol] <-> octadecenoylcarnitine(5) [mitochondria]. C181 Transport into the Mitochondria (EC 2.3.1.21), encoded by SLC25A20. PMID 14598172. MetaNetX MNXR96397.
- CoA + octadecenoylcarnitine(5) -> L-carnitine + oleoyl-CoA in the cytosol. Carnitine Octadecenoyl Transferase, no gene assigned. PMID 21749716. MetaNetX MNXR96396. Closed in the default model.
- L-carnitine + linolenoyl-CoA <-> CoA + Alpha-Linolenyl Carnitine in the cytosol. Carnitine O-Palmitoyltransferase (EC 2.3.1.21), encoded by CPT1A or CPT1C or CPT1B. MetaNetX MNXR101108.
- Alpha-Linolenyl Carnitine [cytosol] <-> Alpha-Linolenyl Carnitine [mitochondria]. Transport into the Mitochondria (Carnitine), encoded by SLC25A20. MetaNetX MNXR101109.
- decanoyl-CoA + L-carnitine <-> CoA + Decanoyl Carnitine in the cytosol. Production of Decanoylcarnitine, encoded by CPT1A or CPT1C or CPT1B. PMID 18767270, 18075239.
- Decanoyl Carnitine [cytosol] -> Decanoyl Carnitine [extracellular]. Transport of Decanoyl Carnitine into Extra Cellular Space, no gene assigned. PMID 19720082. Closed in the default model.
- L-carnitine + Sebacoyl Coenzyme A -> CoA + Sebacoyl Carnitine in the cytosol. Production of Sebacoylcarnitine, encoded by CPT1A or CPT1C or CPT1B. PMID 20173117. MetaNetX MNXR96375. Closed in the default model.
- Sebacoyl Carnitine [cytosol] -> Sebacoyl Carnitine [extracellular]. Transport of Sebacoyl Carnitine into Extra Cellular Space, no gene assigned. PMID 6959231, 3119938. MetaNetX MNXR96374. Closed in the default model.
- L-carnitine + (S)-hydroxydecanoyl-CoA <-> CoA + 3-Hydroxydecanoylcarnitine in the cytosol. Production of 3-Ohdecanoylcarnitinec, encoded by CPT1A or CPT1C or CPT1B. PMID 10657396, 15794660. MetaNetX MNXR96376.
- 3-Hydroxydecanoylcarnitine [cytosol] -> 3-Hydroxydecanoylcarnitine [extracellular]. Transport of 3-Hydroxydecanoyl Carnitine into Extra Cellular Space, no gene assigned. PMID 19720082. MetaNetX MNXR97224. Closed in the default model.
- lauroyl-CoA + L-carnitine -> CoA + Lauroyl Carnitine in the cytosol. Production of Dodecanoylcarnitine, encoded by CPT1A or CPT1C or CPT1B. PMID 12828998, 9498103, 3955080. Closed in the default model.
- Lauroyl Carnitine [cytosol] -> Lauroyl Carnitine [extracellular]. Transport of Lauroyl Carnitine into Extra Cellular Space, no gene assigned. PMID 21463612, 12828998, 9498103, 20026021. Closed in the default model.
- L-carnitine + (S)-3-hydroxydodecanoyl-CoA <-> CoA + 3-Hydroxydodecanoylcarnitine in the cytosol. Production of 3-Ohdodecanoylcarnitinec, encoded by CPT1A or CPT1C or CPT1B. PMID 10657396, 15794660. MetaNetX MNXR96379.
- 3-Hydroxydodecanoylcarnitine [cytosol] -> 3-Hydroxydodecanoylcarnitine [extracellular]. Transport of 3-Hydroxydodecanoyl Carnitine into Extra Cellular Space, no gene assigned. PMID 15535801. MetaNetX MNXR97212. Closed in the default model.
- L-carnitine + myristoyl-CoA <-> CoA + tetradecanoylcarnitine in the cytosol. Production of Myristoylcarnitine, encoded by CPT1A or CPT1C or CPT1B. PMID 19137688, 15653102, 12403251. MetaNetX MNXR104972.
- L-carnitine + 3-Hydroxy Tetradecenoyl-7 Coenzyme A <-> CoA + 3-Hydroxy Tetradecenoyl-7-Carnitine in the cytosol. Production of 3-Hydroxytetradecenoyl Carnitine, encoded by CPT1A or CPT1C or CPT1B. PMID 21281499.
- 3-Hydroxy Tetradecenoyl-7-Carnitine [cytosol] -> 3-Hydroxy Tetradecenoyl-7-Carnitine [extracellular]. Excretion of 3-Hydroxy Tetradecenoyl-7-Carnitine, no gene assigned. PMID 21281499. Closed in the default model.
- L-carnitine + Tetradecadienoyl Coenzyme A -> CoA + Tetradecadienoyl Carnitine in the cytosol. Production of Tetradecadienoylcarnitine, encoded by CPT1A or CPT1C or CPT1B. PMID 11433098. Closed in the default model.
- Tetradecadienoyl Carnitine [cytosol] -> Tetradecadienoyl Carnitine [extracellular]. Transport of Tetradecadienoyl Carnitine into Extra Cellular Space, no gene assigned. PMID 19720082. Closed in the default model.
- L-carnitine + 3-Hydroxy Trans5,8Tetradecadienoyl Coenzyme A <-> CoA + 3-Hydroxy Trans5,8Tetradecadienoyl Carnitine in the cytosol. Production of 3-Hydroxytetradeca Dienoyl Carnitine, encoded by CPT1A or CPT1C or CPT1B. PMID 21281499.
- 3-Hydroxy Trans5,8Tetradecadienoyl Carnitine [cytosol] -> 3-Hydroxy Trans5,8Tetradecadienoyl Carnitine [extracellular]. Excretion of 3-Hydroxy Trans5,8Tetradecadienoyl Carnitine, no gene assigned. PMID 21281499. Closed in the default model.
- L-carnitine + (S)-3-hydroxytetradecanoyl-CoA <-> CoA + 3-Hydroxy-Tetradecanoyl Carnitine in the cytosol. Production of 3-Hydroxytetradecanoylcarnitine, encoded by CPT1A or CPT1C or CPT1B. PMID 15896654. MetaNetX MNXR96382.
- 3-Hydroxy-Tetradecanoyl Carnitine [cytosol] -> 3-Hydroxy-Tetradecanoyl Carnitine [extracellular]. Transport of 3-Hydroxy-Tetradecanoyl Carnitine into Extra Cellular Space, no gene assigned. PMID 20583174. MetaNetX MNXR100744. Closed in the default model.
- L-carnitine + 3-Hydroxyhexadecenoyl Coenzyme A <-> CoA + 3-Hydroxyhexadecenoylcarnitine in the cytosol. Production of 3-Hydroxyhexadecenoylcarnitine, encoded by CPT1A or CPT1C or CPT1B. PMID 15794660.
- 3-Hydroxyhexadecenoylcarnitine [cytosol] -> 3-Hydroxyhexadecenoylcarnitine [extracellular]. Transport of 3-Hydroxyhexadecenoyl Carnitine into Extra Cellular Space, no gene assigned. PMID 19720082. Closed in the default model.
- L-carnitine + 3-Hydroxy Trans7,10-Hexadecadienoyl Coenzyme A <-> CoA + 3-Hydroxy Trans7,10-Hexadecadienoyl Carnitine in the cytosol. Production of 3-Hydroxy Hexadecadienoyl Carnitine, encoded by CPT1A or CPT1C or CPT1B. PMID 21281499.
- 3-Hydroxy Trans7,10-Hexadecadienoyl Carnitine [cytosol] -> 3-Hydroxy Trans7,10-Hexadecadienoyl Carnitine [extracellular]. Excretion of 3-Hydroxy Trans7,10-Hexadecadienoyl Carnitine, no gene assigned. PMID 21281499.
- L-carnitine + Hexadecanedioyl Coenzyme A <-> CoA + Hexadecanedioic Acid Mono-L-Carnitine Ester in the cytosol. Production of Hexadecanedioylcarnitine, encoded by CPT1A or CPT1C or CPT1B. PMID 20173117.
- Hexadecanedioic Acid Mono-L-Carnitine Ester [cytosol] -> Hexadecanedioic Acid Mono-L-Carnitine Ester [extracellular]. Transport of Hexadecanedioic Acid Mono-L-Carnitine Ester into Extra Cellular Space, no gene assigned. PMID 2064600. Closed in the default model.
- L-carnitine + 3-Hydroxyhexadecanoyl Coenzyme A <-> CoA + 3-Hydroxyhexadecanoylcarnitine in the cytosol. Production of 3-Hydroxyhexadecanoylcarnitinec, encoded by CPT1A or CPT1C or CPT1B. PMID 15794660. MetaNetX MNXR96392.
- 3-Hydroxyhexadecanoylcarnitine [cytosol] -> 3-Hydroxyhexadecanoylcarnitine [extracellular]. Transport of 3-Hydroxyhexadecanoyl Carnitine into Extra Cellular Space, no gene assigned. PMID 19720082. MetaNetX MNXR100618. Closed in the default model.
- L-carnitine + 3-Hydroxyoctadecadienoyl Coenzyme A <-> CoA + 3-Hydroxyoctadecadienoylcarnitine in the cytosol. Production of 3-Hydroxyoctadecadienoylcarnitine, encoded by CPT1A or CPT1C or CPT1B. PMID 15794660.
- 3-Hydroxyoctadecadienoylcarnitine [cytosol] -> 3-Hydroxyoctadecadienoylcarnitine [extracellular]. Transport of 3-Hydroxyoctadecadienoyl Carnitine into Extra Cellular Space, no gene assigned. Closed in the default model.
- L-carnitine + (S)-3-Hydroxyoctadecanoyl Coenzyme A <-> CoA + 3-Hydroxyoctadecanoyl Carnitine in the cytosol. Production of 3-Hydroxyoctadecanoylcarnitine, encoded by CPT1A or CPT1C or CPT1B. PMID 7977144.
- 3-Hydroxyoctadecanoyl Carnitine [cytosol] -> 3-Hydroxyoctadecanoyl Carnitine [extracellular]. Transport of 3-Hydroxyoctadecanoyl Carnitine into Extra Cellular Space, no gene assigned. PMID 19720082. Closed in the default model.
- L-carnitine + (R)-3-hydroxybutanoyl-CoA <-> CoA + 3-Hydroxy Butyryl Carnitine in the cytosol. Production of 3-Hydroxybytyryl Carnitinec, encoded by CPT1A or CPT1C or CPT1B. PMID 17442642. MetaNetX MNXR96417.
- 3-Hydroxy Butyryl Carnitine [cytosol] -> 3-Hydroxy Butyryl Carnitine [extracellular]. Transport of 3-Hydroxy Butyryl Carnitine into Extra Cellular Space, no gene assigned. PMID 20157782, 17347912, 11489939. MetaNetX MNXR96226. Closed in the default model.
- L-carnitine + isovaleryl-CoA <-> CoA + Isovaleryl Carnitine in the cytosol. Production of Isovalerylcarnitine, encoded by CPT1A or CPT1C or CPT1B. PMID 20807522, 20591710. MetaNetX MNXR96421.
- Isovaleryl Carnitine [cytosol] -> Isovaleryl Carnitine [extracellular]. Transport of Isovaleryl Carnitine into the Extra Cellular Space, no gene assigned. PMID 19720082. MetaNetX MNXR100895. Closed in the default model.
- L-carnitine + tiglyl-CoA <-> CoA + Tiglyl Carnitine in the cytosol. Production of Tiglylcarnitine, encoded by CPT1A or CPT1C or CPT1B. PMID 8930414, 14518824. MetaNetX MNXR96422.
- Tiglyl Carnitine [cytosol] -> Tiglyl Carnitine [extracellular]. Transport of Tiglyl Carnitine into the Extra Cellular Fluid, no gene assigned. PMID 20157782. MetaNetX MNXR104864. Closed in the default model.
- hexanoyl-CoA + L-carnitine <-> CoA + Hexanoyl Carnitine in the cytosol. Production of Hexanoylcarnitine, encoded by CPT1A or CPT1C or CPT1B. PMID 8214594, 8496747, 8491807.
- Hexanoyl Carnitine [cytosol] -> Hexanoyl Carnitine [extracellular]. Transport of Hexanoyl Carnitine into the Extra Cellular Fluid, no gene assigned. PMID 19720082. Closed in the default model.
- L-carnitine + Adipoyl Coenzyme A -> CoA + Adipoyl Carnitine in the cytosol. Production of Adipoylcarnitine, encoded by CPT1A or CPT1C or CPT1B. MetaNetX MNXR95475. Closed in the default model.
- Adipoyl Carnitine [cytosol] -> Adipoyl Carnitine [extracellular]. Transport of Adipoyl Carnitine into the Extra Cellular Fluid, no gene assigned. PMID 19720082. MetaNetX MNXR96424. Closed in the default model.
- L-carnitine + Suberyl Coenzyme A -> CoA + Suberyl Carnitine in the cytosol. Production of Suberylcarnitine, encoded by CPT1A or CPT1C or CPT1B. MetaNetX MNXR96430. Closed in the default model.
- Suberyl Carnitine [cytosol] -> Suberyl Carnitine [extracellular]. Transport of Suberyl Carnitine into the Extra Cellular Space, no gene assigned. PMID 6959231. MetaNetX MNXR96431. Closed in the default model.
- L-carnitine + Dodecanedioyl Coenzyme A -> CoA + Dodecanedioyl Carnitine in the cytosol. Formation of Dodecanedioyl Carnitine, encoded by CPT1A or CPT1C or CPT1B. PMID 16146704. Closed in the default model.
- Dodecanedioyl Carnitine [cytosol] -> Dodecanedioyl Carnitine [extracellular]. Excretion of Dodecanedioyl Carnitine, no gene assigned. PMID 16146704. Closed in the default model.
- Dodecanedioyl Carnitine [peroxisome] <-> Dodecanedioyl Carnitine [cytosol]. Transport of Dodecanedioyl Carnitine into Cytosol, encoded by SLC25A20. PMID 18264800.
- L-carnitine + malonyl-CoA -> CoA + Malonyl Carnitine in the cytosol. Malonylcoa->Malonylcarnitine, encoded by CPT1A or CPT1C or CPT1B. PMID 12651823, 18192268. Closed in the default model.
- Malonyl Carnitine [cytosol] -> Malonyl Carnitine [extracellular]. Transport of Malonyl Carnitine into Extra Cellular Space, no gene assigned. PMID 19720082. Closed in the default model.
- L-carnitine + succinyl-CoA <-> CoA + Succinyl Carnitine in the cytosol. Succ->C4Dcc, encoded by CPT1A or CPT1C or CPT1B. PMID 15060085.
- Succinyl Carnitine [peroxisome] <-> Succinyl Carnitine [cytosol]. Transport of Succinyl Carnitine into Cytosol, encoded by SLC25A20. PMID 18264800. MetaNetX MNXR96416.
- Succinyl Carnitine [cytosol] -> Succinyl Carnitine [extracellular]. Transport of Succinyl Carnitine into the Extra Cellular Space, no gene assigned. PMID 9266369. MetaNetX MNXR96416. Closed in the default model.
- H+ + L-carnitine + glutaryl-CoA <-> CoA + Glutaryl Carnitine in the cytosol. Production of Glutaryl Carnitine, encoded by CPT1A or CPT1C or CPT1B. PMID 16602100.
- Glutaryl Carnitine [cytosol] -> Glutaryl Carnitine [extracellular]. Transport of Glutaryl Carnitine into the Extra Cellular Fluid, no gene assigned. PMID 19720082. Closed in the default model.
- L-carnitine + 3-Hydroxyisovaleryl Coenzyme A <-> CoA + 3-Hydroxy-Isovaleryl Carnitine in the cytosol. (3-Hydroxyisovalerylcoa->3-Hydroxyisovalerylcarnitine), encoded by CPT1A or CPT1C or CPT1B. PMID 8582058.
- 3-Hydroxy-Isovaleryl Carnitine [cytosol] -> 3-Hydroxy-Isovaleryl Carnitine [extracellular]. Transport of 3-Hydroxy-Isovaleryl Carnitine into Extra Cellular Space, no gene assigned. PMID 19720082. Closed in the default model.
- L-carnitine + 11-Octadecenoyl Coenzyme A <-> CoA + 11-Octadecenoyl Carnitine in the cytosol. Transport of 11-Octadecenoyl Carnitine into the Mitochondrial Matrix, encoded by CPT1A or CPT1C or CPT1B. MetaNetX MNXR102139.
- 11-Octadecenoyl Carnitine [cytosol] <-> 11-Octadecenoyl Carnitine [mitochondria]. Transport of 11-Octadecenoyl Carnitine into the Mitochondrial Matrix, encoded by SLC25A20. MetaNetX MNXR102140.
- CoA + 11-Octadecenoyl Carnitine <-> L-carnitine + 11-Octadecenoyl Coenzyme A in the mitochondria. Transport of 11-Octadecenoyl Carnitine into the Mitochondrial Matrix, encoded by CPT2. MetaNetX MNXR102139.
- 5 CoA + 4 FAD + 5 H2O + 5 NAD+ + 11-Octadecenoyl Coenzyme A -> 5 acetyl-CoA + 4 FADH2 + 5 H+ + 5 NADH + octanoyl-CoA in the mitochondria. Beta Oxidation Fatty Acid (EC 4.2.1.74), encoded by ACADM or ACADS. MetaNetX MNXR99316. Closed in the default model.
- CoA + FAD + H2O + NAD+ + 11-Octadecenoyl Coenzyme A -> acetyl-CoA + FADH2 + H+ + NADH + palmitoleoyl-CoA in the mitochondria. Fatty Acid Beta Oxidation (C18:1->C16:1), Mitochondrial, encoded by ACADVL and HADHA and HADHB. PMID 20195903, 20490924, 17143551.
- 4 CoA + 3 FAD + 4 H2O + 4 NAD+ + palmitoleoyl-CoA -> 4 acetyl-CoA + 3 FADH2 + 4 H+ + 4 NADH + octanoyl-CoA in the mitochondria. Beta Oxidation Fatty Acid (EC 4.2.1.74), encoded by ACADM or ACADS. MetaNetX MNXR99302. Closed in the default model.
- CoA + FAD + H2O + NAD+ + palmitoleoyl-CoA -> acetyl-CoA + FADH2 + H+ + NADH + 7-Tetradecenoyl Coenzyme A in the mitochondria. Fatty Acid Beta Oxidation (C16:1->C14:1), Mitochondrial, encoded by ACADVL and HADHA and HADHB. PMID 20195903, 20490924, 17143551.
- CoA + FAD + H2O + NAD+ + 7-Tetradecenoyl Coenzyme A -> acetyl-CoA + FADH2 + H+ + NADH + 5-Dodecenoyl Coenzyme A in the mitochondria. Fatty Acid Beta Oxidation (C14:1->C12:1), Mitochondrial, encoded by ACADVL and HADHA and HADHB. PMID 20195903, 20490924, 17143551.
- CoA + FAD + H2O + NAD+ + 5-Dodecenoyl Coenzyme A -> acetyl-CoA + FADH2 + H+ + NADH + trans-3-decenoyl-CoA in the mitochondria. Fatty Acid Beta Oxidation (C12:1->C10:1), Mitochondrial, encoded by ACADM and ECHS1 and HADH and ACAA2. PMID 20195903, 20490924, 17143551.
- FAD + H2O + 7-Tetradecenoyl Coenzyme A -> FADH2 + 3-Hydroxy Tetradecenoyl-7 Coenzyme A in the mitochondria. Fatty Acid Beta Oxidation (C14:1->C14:1Oh), Mitochondrial, encoded by ACADVL and HADHA. PMID 21281499.
- 3-Hydroxy Tetradecenoyl-7 Coenzyme A [mitochondria] <-> 3-Hydroxy Tetradecenoyl-7 Coenzyme A [cytosol]. Transport of 3-Hydroxytetradecenoyl Coenzyme A from Mitochondria into Cytosol, encoded by DBI. PMID 20511713, 11859412, 16908521, 8001684.
- FAD + H2O + palmitoleoyl-CoA -> FADH2 + 3-Hydroxyhexadecenoyl Coenzyme A in the mitochondria. Production of 3-Hydroxyhexadecenoylcoa, encoded by ACADVL and HADHA. PMID 9510849, 10657369.
- 3-Hydroxyhexadecenoyl Coenzyme A [mitochondria] <-> 3-Hydroxyhexadecenoyl Coenzyme A [cytosol]. Transport of 3-Hydroxyhexadecenoylcoa from Mitochondria into the Cytosol, encoded by DBI. PMID 20511713, 11859412, 16908521, 8001684.
- 5 CoA + 2 FAD + 5 H2O + linolenoyl-CoA + 5 NAD+ -> 5 acetyl-CoA + 2 FADH2 + 5 H+ + 5 NADH + octanoyl-CoA in the mitochondria. Beta Oxidation of Fatty Acid (EC 4.2.1.74), encoded by ACADM or ACADS. MetaNetX MNXR99325. Closed in the default model.
- CoA + FAD + H2O + linolenoyl-CoA + NAD+ -> acetyl-CoA + FADH2 + H+ + NADH + 7,10,13-Hexadecatrienoyl Coenzyme A in the mitochondria. Fatty Acid Beta Oxidation (C18:3->C16:3), Mitochondrial, encoded by ACADVL and HADHA and HADHB. PMID 20195903, 20490924, 17143551.
- CoA + FAD + H2O + NAD+ + 7,10,13-Hexadecatrienoyl Coenzyme A -> acetyl-CoA + FADH2 + H+ + NADH + 5,8,11-Tetradecatrienoyl Coenzyme A in the mitochondria. Fatty Acid Beta Oxidation (C16:3->C14:3), Mitochondrial, encoded by ACADVL and HADHA and HADHB. PMID 20195903, 20490924, 17143551.
- CoA + FAD + H2O + NAD+ + 5,8,11-Tetradecatrienoyl Coenzyme A -> acetyl-CoA + FADH2 + H+ + NADH + 3,6,9-Dodecatrienoyl Coenzyme A in the mitochondria. Fatty Acid Beta Oxidation (C14:3->C12:3), Mitochondrial, encoded by ACADVL and HADHA and HADHB. PMID 20195903, 20490924, 17143551.
- 3,6,9-Dodecatrienoyl Coenzyme A -> 2,6,9-Dodecatrienoyl Coenzyme A in the mitochondria. Isomerization (C12:3), Mitochondrial, encoded by ECI1. PMID 15351645.
- CoA + H2O + NAD+ + 2,6,9-Dodecatrienoyl Coenzyme A -> acetyl-CoA + H+ + NADH + 4,7-Decadienoyl Coenzyme A in the mitochondria. Fatty Acid Beta Oxidation (C12:3->C10:2), Mitochondrial, encoded by ECHS1 and HADH and ACAA2. PMID 20195903, 20490924, 17143551.
- FAD + 4,7-Decadienoyl Coenzyme A -> FADH2 + 2,4,7-Decatrienoyl Coenzyme A in the mitochondria. Fatty Acid Beta Oxidation (C10:2->C10:3), Mitochondrial, encoded by ACADM. PMID 15337167.
- H+ + NADPH + 2,4,7-Decatrienoyl Coenzyme A -> NADP+ + 3,7-Decadienoyl Coenzyme A in the mitochondria. Fatty Acid Beta Oxidation (C10:3->C10:2), Mitochondrial, encoded by DECR1. PMID 7818482.
- 3,7-Decadienoyl Coenzyme A -> 2,7-Decadienoyl Coenzyme A in the mitochondria. Isomerization (C10:2), Mitochondrial, encoded by ECI1. PMID 15351645.
- CoA + H2O + NAD+ + 2,7-Decadienoyl Coenzyme A -> acetyl-CoA + H+ + NADH + 5-Octenoyl Coenzyme A in the mitochondria. Fatty Acid Beta Oxidation (C10:2->C8:1), Mitochondrial, encoded by ECHS1 and HADH and ACAA2. PMID 20195903, 20490924, 17143551.
- CoA + FAD + H2O + NAD+ + 5-Octenoyl Coenzyme A -> acetyl-CoA + FADH2 + H+ + NADH + 3-Hexenoyl Coenzyme A in the mitochondria. Fatty Acid Beta Oxidation (C8:1->C6:1), Mitochondrial, encoded by ACADM and ECHS1 and HADH and ACAA2. PMID 20195903, 20490924, 17143551.
- 3-Hexenoyl Coenzyme A -> (2E)-hexenoyl-CoA in the mitochondria. Isomerization (C6:1), Mitochondrial, encoded by ECI1. PMID 15351645.
- H2O + 7,10,13-Hexadecatrienoyl Coenzyme A -> CoA + H+ + (Z,Z,Z)-7,10,13-Hexadecatrienoic Acid in the mitochondria. Hydrolysis of 7, 10, 13-Hexadecatrienoylcoa to 7, 10, 13-Hexadecatrienoic Acid (EC 3.1.2.2), encoded by ACOT7 or ACOT8 or ACOT13 or ACOT2. PMID 11755680. Closed in the default model.
- 5 CoA + 4 FAD + 5 H2O + 5 NAD+ + oleoyl-CoA -> 5 acetyl-CoA + 4 FADH2 + 5 H+ + 5 NADH + octanoyl-CoA in the mitochondria. Beta Oxidation Fatty Acid (EC 4.2.1.74), encoded by ACADM or ACADS. MetaNetX MNXR99317. Closed in the default model.
- ATP + CoA + Phytanate <-> AMP + phytanoyl-CoA + PPi in the cytosol. Fatty-Acid- Coenzyme A Ligase (EC 6.2.1.3), encoded by SLC27A2. MetaNetX MNXR99186.
- ATP + CoA + butyrate -> AMP + butyryl-CoA + PPi in the mitochondria. Fatty-Acid- Coenzyme A Ligase (Butanoate), Mitochondrial (EC 6.2.1.2), encoded by ACSM1. PMID 11470804, 3297476. MetaNetX MNXR99200.
- 7 CoA + 7 FAD + 7 H2O + heptadecanoyl-CoA + 7 NAD+ -> 7 acetyl-CoA + 7 FADH2 + 7 H+ + 7 NADH + propanoyl-CoA in the mitochondria. Beta Oxidation of Long Chain Fatty Acid (Odd Chain) (EC 1.3.99.3), encoded by ACADM. PMID 2565344. MetaNetX MNXR99312. Closed in the default model.
- 5 CoA + 3 FAD + 5 H2O + linoleoyl-CoA + 5 NAD+ -> 5 acetyl-CoA + 3 FADH2 + 5 H+ + 5 NADH + octanoyl-CoA in the mitochondria. Beta Oxidation of Fatty Acid (EC 4.2.1.74), encoded by ACADM or ACADS. MetaNetX MNXR99321. Closed in the default model.
- (6Z,9Z)-octadecadienoyl-CoA + 5 CoA + 3 FAD + 5 H2O + 5 NAD+ -> 5 acetyl-CoA + 3 FADH2 + 5 H+ + 5 NADH + octanoyl-CoA in the mitochondria. Beta Oxidation of Fatty Acid (EC 4.2.1.74), encoded by ACADM or ACADS. MetaNetX MNXR99322. Closed in the default model.
- CoA + eicosanoyl-CoA + FAD + H2O + NAD+ -> acetyl-CoA + FADH2 + H+ + NADH + stearoyl-CoA in the mitochondria. Beta Oxidation of Long Chain Fatty Acid (EC 4.2.1.74), encoded by ACADM or ACADS. MetaNetX MNXR99336. Closed in the default model.
- CoA + FAD + H2O + NAD+ + stearoyl-CoA -> acetyl-CoA + FADH2 + H+ + NADH + palmitoyl-CoA in the mitochondria. Beta Oxidation of Long Chain Fatty Acid (EC 1.3.99.3), encoded by ACADM or ACADS. PMID 2565344, 3035565. MetaNetX MNXR99313. Closed in the default model.
- 7 CoA + 7 FAD + 7 H2O + 7 NAD+ + palmitoyl-CoA -> 8 acetyl-CoA + 7 FADH2 + 7 H+ + 7 NADH in the mitochondria. Beta Oxidation of Long Chain Fatty Acid (EC 1.3.99.3), encoded by ACADM or ACADS. PMID 2565344, 3035565. MetaNetX MNXR99294. Closed in the default model.
- 4 CoA + 4 FAD + 4 H2O + 4 NAD+ + palmitoyl-CoA -> 4 acetyl-CoA + 4 FADH2 + 4 H+ + 4 NADH + octanoyl-CoA in the mitochondria. Beta Oxidation of Long Chain Fatty Acid (EC 4.2.1.74), encoded by ACADM or ACADS. MetaNetX MNXR99297. Closed in the default model.
- NADP+ + palmitoyl-CoA -> (2E)-hexadecenoyl-CoA + H+ + NADPH in the mitochondria. Trans-Hexadec-2-Enoyl Coenzyme A Reductase (EC 1.3.1.38), encoded by PECR or MECR. PMID 12654921. MetaNetX MNXR95375. Closed in the default model.
- palmitoyl-CoA + ubiquinone -> (2E)-hexadecenoyl-CoA + ubiquinol in the mitochondria. Palmitoyl Coenzyme A:Oxygen 2-Oxidoreductase (EC 1.3.99.3), encoded by ACADVL or ACOX3 or ACADL or ACADM or ACOX1. PMID 17603022, 1774065, 3597357, 6240978, 7876265. Closed in the default model.
- CoA + FAD + H2O + NAD+ + palmitoyl-CoA -> acetyl-CoA + FADH2 + H+ + myristoyl-CoA + NADH in the mitochondria. Fatty Acid Beta Oxidation (C16->C14), Mitochondrial, encoded by ACADVL and HADHA and HADHB. PMID 20195903, 20490924, 17143551. MetaNetX MNXR99295.
- 6 CoA + 6 FAD + 6 H2O + myristoyl-CoA + 6 NAD+ -> 7 acetyl-CoA + 6 FADH2 + 6 H+ + 6 NADH in the mitochondria. Beta Oxidation of Long Chain Fatty Acid (EC 1.3.99.3), encoded by ACADM or ACADS. PMID 2565344. MetaNetX MNXR99281. Closed in the default model.
- myristoyl-CoA + NADP+ -> (2E)-tetradecenoyl-CoA + H+ + NADPH in the mitochondria. Trans-Tetradec-2-Enoyl Coenzyme A Reductase (EC 1.3.1.38), encoded by PECR or MECR. PMID 12654921. MetaNetX MNXR105364. Closed in the default model.
- myristoyl-CoA + ubiquinone -> (2E)-tetradecenoyl-CoA + ubiquinol in the mitochondria. Acyl-CoA Oxidase (EC 1.3.3.6), encoded by ACOX3 or ACOX1. PMID 17603022, 1774065, 3597357, 6240978, 7876265.
- CoA + FAD + H2O + myristoyl-CoA + NAD+ -> acetyl-CoA + FADH2 + H+ + lauroyl-CoA + NADH in the mitochondria. Fatty Acid Beta Oxidation (C14->C12), Mitochondrial, encoded by ACADVL and HADHA and HADHB. PMID 20195903, 20490924, 17143551. MetaNetX MNXR99282.
- lauroyl-CoA + NADP+ -> (2E)-dodecenoyl-CoA + H+ + NADPH in the mitochondria. Trans-Dodec-2-Enoyl Coenzyme A Reductase (EC 1.3.1.38), encoded by PECR or MECR. PMID 12654921. MetaNetX MNXR95373. Closed in the default model.
- lauroyl-CoA + ubiquinone -> (2E)-dodecenoyl-CoA + ubiquinol in the mitochondria. Acyl-CoA Oxidase (EC 1.3.3.6), encoded by ACOX3 or ACOX1. PMID 17603022, 1774065, 3597357, 6240978, 7876265. Closed in the default model.
- CoA + FAD + H2O + lauroyl-CoA + NAD+ -> acetyl-CoA + decanoyl-CoA + FADH2 + H+ + NADH in the mitochondria. Fatty Acid Beta Oxidation (C12->C10), Mitochondrial, encoded by ACADM and ECHS1 and HADH and ACAA2. PMID 20195903, 20490924, 17143551. MetaNetX MNXR99273.
- decanoyl-CoA + NADP+ <-> (2E)-decenoyl-CoA + H+ + NADPH in the mitochondria. Trans-Dec-2-Enoyl Coenzyme A Reductase (EC 1.3.1.38), encoded by PECR or MECR. PMID 12654921. Rhea 44963, 44960; MetaNetX MNXR95372.
- (2E)-decenoyl-CoA + CoA + H2O + NAD+ -> acetyl-CoA + H+ + NADH + octanoyl-CoA in the mitochondria. Fatty Acid Beta Oxidation (C10:1->C8), Mitochondrial, encoded by ECHS1 and HADH and ACAA2. PMID 20195903, 20490924, 17143551.
- decanoyl-CoA + ubiquinone -> (2E)-decenoyl-CoA + ubiquinol in the mitochondria. Acyl-CoA Oxidase (EC 1.3.3.6), encoded by ACOX3 or ACOX1. PMID 17603022, 1774065, 3597357, 6240978, 7876265. Closed in the default model.
- decanoyl-CoA + FAD + H2O -> (S)-hydroxydecanoyl-CoA + FADH2 in the mitochondria. Fatty Acid Beta Oxidation (C10->Ohc10), Mitochondrial, encoded by ACADM and ECHS1. PMID 1730577, 1912723, 7318031.
- (S)-hydroxydecanoyl-CoA [mitochondria] <-> (S)-hydroxydecanoyl-CoA [cytosol]. Transport of (S)-3-Hydroxydecanoyl Coenzyme A from Mitochondria into the Cytosol, encoded by DBI. PMID 20511713, 11859412, 16908521, 8001684. MetaNetX MNXR100582.
- CoA + decanoyl-CoA + FAD + H2O + NAD+ -> acetyl-CoA + FADH2 + H+ + NADH + octanoyl-CoA in the mitochondria. Fatty Acid Beta Oxidation (C10->C8), Mitochondrial, encoded by ACADM and ECHS1 and HADH and ACAA2. PMID 20195903, 20490924, 17143551. MetaNetX MNXR99262.
- FAD + H2O + lauroyl-CoA -> (S)-3-hydroxydodecanoyl-CoA + FADH2 in the mitochondria. Fatty Acid Beta Oxidation (C12->Ohc12), Mitochondrial, encoded by ACADM and ECHS1. PMID 1730577.
- (S)-3-hydroxydodecanoyl-CoA [mitochondria] <-> (S)-3-hydroxydodecanoyl-CoA [cytosol]. Transport of (S)-3-Hydroxydodecanoyl Coenzyme A from Mitochondria into the Cytosol, encoded by DBI. PMID 20511713, 11859412, 16908521, 8001684. MetaNetX MNXR100585.
- FAD + H2O + myristoyl-CoA -> (S)-3-hydroxytetradecanoyl-CoA + FADH2 in the mitochondria. Fatty Acid Beta Oxidation (C14->C14Oh), Mitochondrial, encoded by ACADVL and HADHA. PMID 11427448.
- (S)-3-hydroxytetradecanoyl-CoA [mitochondria] <-> (S)-3-hydroxytetradecanoyl-CoA [cytosol]. Transport of (S)-3-Hydroxytetradecanoyl Coenzyme A from Mitochondria into the Cytosol, encoded by DBI. PMID 20511713, 11859412, 16908521, 8001684. MetaNetX MNXR100743.
- FAD + H2O + palmitoyl-CoA -> FADH2 + 3-Hydroxyhexadecanoyl Coenzyme A in the mitochondria. Fatty Acid Beta Oxidation (C16->C16Oh), Mitochondrial, encoded by ACADVL and HADHA. PMID 9510849, 10657369.
- 3-Hydroxyhexadecanoyl Coenzyme A [mitochondria] <-> 3-Hydroxyhexadecanoyl Coenzyme A [cytosol]. Transport of 3-Hydroxyhexadecanoylcoa from Mitochondria into the Cytosol, encoded by DBI. PMID 20511713, 11859412, 16908521, 8001684. MetaNetX MNXR100586.